One subsystem of 698737.3 (emmamglass/PATHGENN), a genome-scale metabolic model of Staphylococcus lugdunensis HKU09-01: 16 reactions and 19 genes.
The model file names no subsystems; reactions are grouped by the subsystem or pathway that their identifiers have in BiGG, VMH, KEGG or MetaCyc, so a group may be only a fragment of its pathway.
Identifiers like slg:SLGD_01862 are KEGG genes, often of other species, which seem to stand in for this genome's matching genes.

- ATP + NAD ⇌ NADP + ADP + H+ in the cytosol. Rxnbwi-19.X (EC 2.7.1.23), encoded by slg:SLGD_01862.
- H2O + NAD → AMP + 2 H+ + Nicotinamide ribonucleotide in the cytosol. NAD diphosphatase (EC 3.6.1.22, 3.6.1.9), encoded by cug:C1N91_03625.
- Nicotinamide ribonucleotide + H2O ⇌ N-Ribosylnicotinamide + Phosphate in the cytosol. Nicotinamide ribonucleotide phosphohydrolase (EC 3.1.3.5), encoded by bpus:UP12_04735 or hyz:AXW84_04670 or bih:BIP78_1623 or ssch:LH95_09130.
- H2O + N-Ribosylnicotinamide → Nicotinamide + beta-D-Ribofuranose + H+ in the cytosol. N-ribosylnicotinamide ribohydrolase (EC 3.2.2.-, 3.2.2.1), encoded by ppe:PEPE_0161 or slg:SLGD_00742.
- H2O + Nicotinamide ⇌ Niacin + NH3 in the cytosol. Nicotinamidase (EC 3.5.1.19, 3.5.1.4), encoded by tep:TepRe1_1603.
- PPi + Nicotinate ribonucleotide ⇌ PRPP + Niacin in the cytosol. Nicotinate Phosphoribosyltransferase (EC 2.4.2.11), encoded by slg:SLGD_01014 or aaxa:NCTC10138_01451.
- Nicotinate D-ribonucleoside + Phosphate ⇌ H+ + Niacin + Ribose 1-phosphate in the cytosol. Nicotinate D-ribonucleoside:orthophosphate ribosyltransferase (EC 2.4.2.1), encoded by slg:SLGD_00877.
- Phosphate + N-Ribosylnicotinamide ⇌ H+ + Nicotinamide + Ribose 1-phosphate in the cytosol. N-Ribosylnicotinamide:orthophosphate ribosyltransferase (EC 2.4.2.1), encoded by slg:SLGD_00877.
- ATP + N-Ribosylnicotinamide ⇌ ADP + H+ + Nicotinamide ribonucleotide in the cytosol. ATP:N-ribosylnicotinamide 5'-phosphotransferase (EC 2.7.1.22), encoded by smf:Smon_0517.
- ATP + Nicotinamide ribonucleotide ⇌ NAD + PPi in the cytosol. Atp:Nicotinamide-Nucleotide Adenylyltransferase, Nucleus (EC 2.7.7.1, 2.7.7.18), encoded by slg:SLGD_01321 or mul:MUL_3692 or clt:CM240_1495 or smf:Smon_0517.
- H2O + Nicotinamide ribonucleotide ⇌ NH3 + Nicotinate ribonucleotide in the cytosol. Nicotinamide-D-ribonucleotide amidohydrolase (EC 3.5.1.42), encoded by scap:AYP1020_0593.
- Nicotinate ribonucleotide + H2O → Nicotinate D-ribonucleoside + Phosphate in the cytosol. Nicotinate D-ribonucleotide phosphohydrolase (EC 3.1.3.5), encoded by bpus:UP12_04735 or hyz:AXW84_04670 or bih:BIP78_1623 or ssch:LH95_09130.
- ATP + Nicotinate ribonucleotide → Deamido-NAD + PPi in the cytosol. Atp:Nicotinamide-Nucleotide Adenylyltransferase, Nucleus (EC 2.7.7.1, 2.7.7.18), encoded by slg:SLGD_01321 or mul:MUL_3692 or clt:CM240_1495 or smf:Smon_0517.
- ATP + NH3 + Deamido-NAD → NAD + PPi + AMP + 2 H+ in the cytosol. Nad(+) Synthetase (EC 6.3.1.5, 6.3.5.1), encoded by slg:SLGD_01015.
- H2O + Deamido-NAD ⇌ AMP + 2 H+ + Nicotinate ribonucleotide in the cytosol. Deamino-NAD+ nucleotidohydrolase (EC 3.6.1.22, 3.6.1.9), encoded by cug:C1N91_03625.
- Iminoaspartate + Glycerone-phosphate → Quinolinate + 2 H2O + Phosphate + H+ in the cytosol. Quinolinate Synthase (EC 2.5.1.72), encoded by saga:M5M_19155.

Subsystem: Nicotinate and nicotinamide metabolism